Generic genome-scale metabolic model of Homo sapiens (WalhoutLab/eFPA): Cholesterol metabolism
Organism: Homo sapiens
124 reactions and 34 genes.

1. HMR_1437, EC 2.3.3.10
   acetoacetyl-CoA + acetyl-CoA + H2O => CoA + H+ + HMG-CoA  (cytosol)
   Genes: HMGCS1
   Evidence: PMID 7913309, 11087424, 11108725, 1358203, 7893153

2. HMR_1451, EC 4.1.1.33
   (R)-5-diphosphomevalonate + ATP => ADP + CO2 + isopentenyl-pPP + Pi  (cytosol)
   Genes: MVD
   Evidence: PMID 8626466, 11108725, 12121718, 12520181, 12736493, 12913254, 14972328, 15467276, 17180682, 9375384

3. HMR_1457, EC 2.5.1.1, 2.5.1.10, 2.5.1.29
   dimethylallyl-PP + isopentenyl-pPP => geranyl-PP + PPi  (cytosol)
   Genes: GGPS1 or FDPS
   Evidence: PMID 10026212, 9741684, 16684881, 11108725, 12121718, 17180682, 7295734, 8119922, 8188698

4. HMR_1460, EC 2.5.1.1, 2.5.1.10, 2.5.1.29
   geranyl-PP + isopentenyl-pPP => farnesyl-PP + PPi  (cytosol)
   Genes: GGPS1 or FDPS
   Evidence: PMID 10026212, 9741684, 16684881, 11108725, 12121718, 17180682, 7295734, 8119922, 8188698

5. Farnesyltranstransferase, EC 2.5.1.29
   farnesyl-PP + isopentenyl-pPP => PPi + 2-Trans,6-Trans,10-Trans-Geranylgeranyl Diphosphate  (cytosol)
   Genes: GGPS1
   Evidence: PMID 17477828, 17477829

6. HMR_1531, EC 1.14.13.15
   H+ + NADH + O2 + provitamin D3 => 27alpha-hydroxy-7-dehydrocholesterol + H2O + NAD+  (cytosol)
   Genes: CYP27A1
   Evidence: PMID 11254748, 12581873

7. HMR_1570, EC 1.3.1.72
   H+ + NADPH + zymosterol => cholestenol + NADP+  (cytosol)
   Genes: DHCR24
   Evidence: PMID 12162789, 9291139, 9638657

8. HMR_1577, EC 4.1.3.4
   HMG-CoA => acetoacetate + acetyl-CoA  (mitochondria)
   Genes: HMGCL or HMGCLL1
   Evidence: PMID 8440722, 164460

9. HMR_1576, EC 6.2.1.16
   acetoacetate + ATP + CoA => acetoacetyl-CoA + AMP + PPi  (mitochondria)
   Genes: AACS
   Evidence: PMID 4073493

10. HMR_3105, EC 2.3.1.9
   acetoacetyl-CoA + CoA <=> 2 acetyl-CoA  (peroxisome)
   Genes: ACAT2
   Evidence: PMID 10064897, 10806397, 1121274, 11330060, 15733928, 1679347, 16927236, 17236799, 1735445, 1979337, 3194209, 6131897, 6378901, 7911016, 8241273

11. HMR_4630, EC 1.1.1.34
   2 H+ + HMG-CoA + 2 NADPH => (R)-mevalonate + CoA + 2 NADP+  (peroxisome)
   Genes: HMGCR
   Evidence: PMID 10698924, 11108725, 12454262, 3745272, 3883347

12. Mevalonate Kinase (ATP), EC 2.7.1.36
   (R)-mevalonate + ATP => ADP + H+ + (R)-5-phosphomevalonate  (peroxisome)
   Genes: MVK
   Evidence: PMID 11111079

13. Phosphomevalonate Kinase, EC 2.7.4.2
   ATP + (R)-5-phosphomevalonate => ADP + (R)-5-diphosphomevalonate  (peroxisome)
   Genes: PMVK
   Evidence: PMID 11111079

14. Diphosphomevalonate Decarboxylase, EC 4.1.1.33
   ATP + (R)-5-diphosphomevalonate => ADP + CO2 + isopentenyl-pPP + Pi  (peroxisome)
   Genes: MVD
   Evidence: PMID 8188698

15. Dimethylallyltranstransferase, EC 2.5.1.1
   isopentenyl-pPP + dimethylallyl-PP => PPi + geranyl-PP  (peroxisome)
   Genes: FDPS
   Evidence: PMID 8188698

16. Geranyltranstransferase, EC 2.5.1.10
   isopentenyl-pPP + geranyl-PP => PPi + farnesyl-PP  (peroxisome)
   Genes: FDPS
   Evidence: PMID 8188698

17. Isopentenyl-Diphosphate D-Isomerase, EC 5.3.3.2
   isopentenyl-pPP <=> dimethylallyl-PP  (peroxisome)
   Genes: IDI1 or IDI2
   Evidence: PMID 11111079

18. Hydroxymethylglutaryl Coenzyme A Reductase (Ir), EC 1.1.1.88
   2 H+ + 2 NADPH + HMG-CoA => CoA + 2 NADP+ + (R)-mevalonate  (endoplasmic reticulum)
   Genes: HMGCR
   Evidence: PMID 2991281

19. Hydroxymethylglutaryl Coenzyme A Lyase, EC 4.1.3.4
   HMG-CoA => acetyl-CoA + acetoacetate  (peroxisome)
   Genes: HMGCL
   Evidence: PMID 11111079

20. Cytochrome P450 Lanosterol 14-Alpha-Demethylase (NADP), EC 1.14.14.1
   2 H+ + lanosterol + 3 NADPH + 3 O2 => 4,4-dimethyl-5alpha-cholesta-8,14,24-trien-3beta-ol + formate + 4 H2O + 3 NADP+  (cytosol)
   Genes: CYP4F8
   Evidence: PMID 10405341

21. Cholesterol Monooxygenase, EC 1.14.15.6
   cholesterol + H+ + NADPH + O2 <=> H2O + NADP+ + 20-hydroxycholesterol  (mitochondria)
   Evidence: PMID 1525048

22. Sterol O-Acyltransferase (Acyl-Coenzyme A: Cholesterol Acyltransferase) 1, EC 2.4.99.9
   cholesterol + R Group 1 Coenzyme A => CoA + Cholesterol Ester  (cytosol)
   Genes: SOAT1
   Evidence: PMID 15850387, 8407899 Closed in the default model.

23. Sterol O-Acyltransferase (Acyl-Coenzyme A: Cholesterol Acyltransferase) 1
   cholesterol + R Group 2 Coenzyme A => CoA + Cholesterol Ester  (cytosol)
   Genes: SOAT1
   Evidence: PMID 15850387, 8407899 Closed in the default model.

24. Squalene Synthase, EC 2.5.1.21
   H+ + NADPH + 2 farnesyl-PP => NADP+ + 2 PPi + squalene  (endoplasmic reticulum)
   Genes: FDFT1
   Evidence: PMID 1318747

25. Squalene Epoxidase, Endoplasmic Reticular (NADP), EC 1.14.99.7
   H+ + NADPH + O2 + squalene => H2O + NADP+ + squalene 2,3-oxide  (endoplasmic reticulum)
   Genes: SQLE
   Evidence: PMID 1964954

26. Lanosterol Synthase, EC 5.4.99.7
   squalene 2,3-oxide => lanosterol  (endoplasmic reticulum)
   Genes: LSS
   Evidence: PMID 17925399, 17925400, 18830876, 18830877

27. Lanosterol, NADPH:Oxygen Oxidoreductase (14-Methyl Cleaving), EC 1.14.13.70
   2 H+ + 3 NADPH + 3 O2 + lanosterol => formate + 4 H2O + 3 NADP+ + 4,4-dimethyl-5alpha-cholesta-8,14,24-trien-3beta-ol  (endoplasmic reticulum)
   Genes: CYP51A1
   Evidence: PMID 11969204, 7946524

28. C-14 Sterol Reductase, EC 1.3.1.70
   H+ + NADPH + 4,4-dimethyl-5alpha-cholesta-8,14,24-trien-3beta-ol => NADP+ + 14-demethyllanosterol  (endoplasmic reticulum)
   Genes: TM7SF2
   Evidence: PMID 16784888

29. C-4 Sterol Methyl Oxidase (4, 4-Dimethylzymosterol), EC 4.2.1.17
   3 H+ + 3 NADPH + 3 O2 + 14-demethyllanosterol => 4 H2O + 3 NADP+ + 4alpha-carboxy-4beta-methyl-5alpha-cholesta-8,24-dien-3beta-ol  (endoplasmic reticulum)
   Genes: MSMO1

30. C-3 Sterol Dehydrogenase (4-Methylzymosterol)
   NADP+ + 4alpha-carboxy-4beta-methyl-5alpha-cholesta-8,24-dien-3beta-ol => CO2 + H+ + NADPH + 3-keto-4-methylzymosterol  (endoplasmic reticulum)
   Genes: NSDHL
   Evidence: PMID 10710235, 14506130

31. C-4 Methyl Sterol Oxidase
   NADP+ + O2 + 3-keto-4-methylzymosterol => CO2 + H+ + NADPH + Zymosterol Intermediate 2  (endoplasmic reticulum)
   Genes: NSDHL

32. C-3 Sterol Keto Reductase (Zymosterol), EC 4.2.1.17
   H+ + NADPH + Zymosterol Intermediate 2 => NADP+ + zymosterol  (endoplasmic reticulum)
   Genes: HSD17B4
   Evidence: PMID 12829805

33. 24-Dehydrocholesterol Reductase [Precursor]
   FADH2 + zymosterol => FAD + cholestenol  (endoplasmic reticulum)
   Genes: DHCR24
   Evidence: PMID 17984220, 19520779, 19520780 Closed in the default model.

34. 3-Beta-Hydroxysteroid-Delta (8), Delta (7)-Isomerase, EC 5.3.3.5
   cholestenol => lathosterol  (endoplasmic reticulum)
   Genes: EBP
   Evidence: PMID 10391219

35. Lathosterol Oxidase, EC 1.3.3.2
   H+ + NADPH + O2 + lathosterol => 2 H2O + NADP+ + provitamin D3  (endoplasmic reticulum)
   Genes: SC5D or CYP7A1
   Evidence: PMID 10344195

36. 7-Dehydrocholesterol Reductase, EC 1.3.1.21
   H+ + NADPH + provitamin D3 => cholesterol + NADP+  (endoplasmic reticulum)
   Genes: DHCR7
   Evidence: PMID 15670717

37. Sterol O-Acyltransferase (Acyl-Coenzyme A: Cholesterol Acyltransferase) 1, EC 2.4.99.9
   cholesterol + R Group 1 Coenzyme A => CoA + Cholesterol Ester  (endoplasmic reticulum)
   Genes: SOAT1
   Evidence: PMID 15850387, 8407899 Closed in the default model.

38. Sterol O-Acyltransferase (Acyl-Coenzyme A: Cholesterol Acyltransferase) 1
   cholesterol + R Group 2 Coenzyme A => CoA + Cholesterol Ester  (endoplasmic reticulum)
   Genes: SOAT1
   Evidence: PMID 15850387, 8407899 Closed in the default model.

39. Lanosterol D24-Reductase, EC 1.3.1.72
   NADP+ + lathosterol <=> H+ + NADPH + 5alpha-cholesta-7,24-dien-3beta-ol  (endoplasmic reticulum)
   Genes: DHCR24
   Evidence: PMID 7946524

40. 24-Dehydrocholesterol Reductase [Precursor], EC 2.3.1.42
   FADH2 + 5alpha-cholesta-7,24-dien-3beta-ol => FAD + lathosterol  (endoplasmic reticulum)
   Genes: DHCR24 or CYP7A1
   Evidence: PMID 17984220, 19520779, 19520780 Closed in the default model.

41. 5Alpha-Cholest-7-En-3Beta-Ol Delta7-Delta8-Isomerase, EC 5.3.3.5
   lathosterol <=> cholestenol  (endoplasmic reticulum)
   Genes: EBP
   Evidence: PMID 12133002, 4475632, 5810070

42. Delta24-Sterol Reductase, EC 1.3.1.72
   H+ + NADPH + zymosterol <=> NADP+ + cholestenol  (endoplasmic reticulum)
   Genes: DHCR24
   Evidence: PMID 12162789, 9291139, 9638657

43. Lathosterol Oxidase, EC 1.3.3.2
   H+ + NADPH + O2 + 5alpha-cholesta-7,24-dien-3beta-ol => 2 H2O + NADP+ + 7-dehydrodesmosterol  (endoplasmic reticulum)
   Genes: SC5D
   Evidence: PMID 10344195

44. 7-Dehydrocholesterol Reductase, EC 1.3.1.21
   H+ + NADPH + 7-dehydrodesmosterol => NADP+ + desmosterol  (endoplasmic reticulum)
   Genes: DHCR7
   Evidence: PMID 9465114

45. 24-Dehydrocholesterol Reductase [Precursor], EC 2.3.1.42
   FADH2 + desmosterol => cholesterol + FAD  (endoplasmic reticulum)
   Genes: DHCR24
   Evidence: PMID 17984220, 19520779, 19520780

46. Desmosterol Reductase
   H+ + NADPH + desmosterol => cholesterol + NADP+  (endoplasmic reticulum)
   Genes: DHCR24
   Evidence: PMID 17015489, 18216769, 6833883, 11229876

47. 3-Beta-Hydroxysteroid-Delta (8), Delta (7)-Isomerase, EC 5.3.3.5
   zymosterol => 5alpha-cholesta-7,24-dien-3beta-ol  (endoplasmic reticulum)
   Genes: EBP
   Evidence: PMID 10391219

48. C-4 Methyl Sterol Oxidase
   NAD+ + O2 + 3-keto-4-methylzymosterol => CO2 + H+ + NADH + Zymosterol Intermediate 2  (endoplasmic reticulum)
   Genes: MSMO1 or NSDHL

49. Hydroxysteroid (17-Beta) Dehydrogenase 7, EC 1.1.1.270
   3 H+ + NADP+ + 3-keto-4-methylzymosterol <=> NADPH + 4alpha-methylzymosterol  (endoplasmic reticulum)
   Genes: HSD17B7
   Evidence: PMID 10544267, 12732193, 12829805

50. Biosynthesis of Steroids Enzyme Catalyzed
   2 H2O + 4alpha-methylzymosterol => CO2 + 6 H+ + zymosterol  (endoplasmic reticulum)
   Evidence: PMID 11108725

51. C-3 Sterol Dehydrogenase (4-Methylzymosterol), EC 5.3.3.1
   NAD+ + 4alpha-carboxy-4beta-methyl-5alpha-cholesta-8,24-dien-3beta-ol => CO2 + H+ + NADH + 3-keto-4-methylzymosterol  (endoplasmic reticulum)
   Genes: NSDHL
   Evidence: PMID 12829805

52. 4, 4-Dimethyl-5A-Cholesta-8, 24-Dien-3B-Ol:NADP+ D14-Oxidoreductase, EC 1.3.1.70
   NADP+ + 14-demethyllanosterol <=> H+ + NADPH + 4,4-dimethyl-5alpha-cholesta-8,14,24-trien-3beta-ol  (endoplasmic reticulum)
   Genes: TM7SF2
   Evidence: PMID 11969204, 7946524

53. Methylsterol Monooxygenase, EC 1.14.13.72
   H+ + NADPH + 2 O2 + 14-demethyllanosterol => 2 H2O + NADP+ + 4alpha-carboxy-4beta-methyl-5alpha-cholesta-8,24-dien-3beta-ol  (endoplasmic reticulum)
   Evidence: PMID 14653780, 6299366, 7430141

54. Presqualene Diphosphate:Farnesyl-Diphosphate Farnesyltransferase, EC 2.5.1.21
   H+ + NADPH + presqualene-PP <=> NADP+ + PPi + squalene  (endoplasmic reticulum)
   Genes: FDFT1
   Evidence: PMID 10449533, 1527001, 7864626, 8509416

55. Farnesyl-Diphosphate:Farnesyl-Diphosphate Farnesyltransferase, EC 2.5.1.21
   2 farnesyl-PP <=> PPi + presqualene-PP  (endoplasmic reticulum)
   Genes: FDFT1
   Evidence: PMID 11108725, 1527001, 17180682, 7864626, 8509416

56. 7-Dehydrocholesterol Reductase, EC 1.3.1.21
   H+ + NADPH + 7-dehydrodesmosterol <=> NADP+ + desmosterol  (nucleus)
   Genes: DHCR7
   Evidence: PMID 11111101

57. RE3129N, EC 1.1.1.35
   H+ + NADPH + desmosterol <=> NADP+ + cholesterol  (nucleus)
   Evidence: PMID 11111101

58. Delta14-Sterol Reductase, EC 1.3.1.70
   H+ + NADPH + 4,4-Dimethylcholesta-8(9),14-Dien-3Beta-Ol <=> NADP+ + 4,4-dimethyl-5alpha-cholesta-8-en-3-beta-ol  (endoplasmic reticulum)
   Genes: TM7SF2
   Evidence: PMID 11111101

59. RE3180C
   3 24,25-dihydrolanosterol + CO2 <=> 2 H2O + 3 4,4-Dimethylcholesta-8(9),14-Dien-3Beta-Ol + 4 One Carbon Unit  (cytosol)
   Evidence: PMID 11111101

60. Delta14-Sterol Reductase, EC 1.3.1.70
   H+ + NADPH + 4,4-Dimethylcholesta-8(9),14-Dien-3Beta-Ol <=> 4,4-dimethyl-5alpha-cholesta-8-en-3-beta-ol + NADP+  (cytosol)
   Genes: TM7SF2
   Evidence: PMID 11111101

61. RE3181C
   CO2 + 3 lanosterol => 3 4,4-dimethyl-5alpha-cholesta-8,14,24-trien-3beta-ol + 2 H2O + 4 One Carbon Unit  (cytosol)
   Evidence: PMID 11111101

62. Esterification of Cholesterol to Cholesterol Ester
   cholesterol + R Total Coenzyme A => cholesterol-ester pool + CoA  (cytosol)
   Genes: SOAT1 or SOAT2 Closed in the default model.

63. Lecithin-Cholesterol Acyltransferase, Formation of 1-Myristoylglycerophosphocholine, EC 2.3.1.43
   cholesterol + PC-LD pool => cholesterol-ester pool + 1-Myristoylglycerophosphocholine  (extracellular)
   Genes: LCAT
   Evidence: PMID 22566575 Closed in the default model.

64. Lecithin-Cholesterol Acyltransferase, Formation of 1-Oleoylglycerophosphocholine (Delta 9), EC 2.3.1.43
   cholesterol + PC-LD pool => cholesterol-ester pool + 1-Oleoylglycerophosphocholine (Delta 9)  (extracellular)
   Genes: LCAT
   Evidence: PMID 22566575 Closed in the default model.

65. Lecithin-Cholesterol Acyltransferase, Formation of 1-Oleoylglycerophosphoethanolamine (Delta 9), EC 2.3.1.43
   cholesterol + PE-LD pool => cholesterol-ester pool + 1-Oleoylglycerophosphoethanolamine (Delta 9)  (extracellular)
   Genes: LCAT
   Evidence: PMID 22566575 Closed in the default model.

66. Lecithin-Cholesterol Acyltransferase, Formation of 1-Palmitoleoylglycerophosphocholine (Delta 9), EC 2.3.1.43
   cholesterol + PC-LD pool => cholesterol-ester pool + 1-Palmitoleoylglycerophosphocholine (Delta 9)  (extracellular)
   Genes: LCAT
   Evidence: PMID 22566575 Closed in the default model.

67. Lecithin-Cholesterol Acyltransferase, Formation of 1-Palmitoylglycerophosphocholine, EC 2.3.1.43
   cholesterol + PC-LD pool => cholesterol-ester pool + 1-Palmitoylglycerophosphocholine  (extracellular)
   Genes: LCAT
   Evidence: PMID 22566575 Closed in the default model.

68. Lecithin-Cholesterol Acyltransferase, Formation of 1-Palmitoylglycerophosphoethanolamine, EC 2.3.1.43
   cholesterol + PE-LD pool => cholesterol-ester pool + 1-Palmitoylglycerophosphoethanolamine  (extracellular)
   Genes: LCAT
   Evidence: PMID 22566575 Closed in the default model.

69. Lecithin-Cholesterol Acyltransferase, Formation of 1-Palmitoylglycerophosphoinositol, EC 2.3.1.43
   cholesterol + PI pool => cholesterol-ester pool + 1-Palmitoylglycerophosphoinositol  (extracellular)
   Genes: LCAT
   Evidence: PMID 22566575 Closed in the default model.

70. Lecithin-Cholesterol Acyltransferase, Formation of 1-Stearoylglycerophosphocholine, EC 2.3.1.43
   cholesterol + PC-LD pool => cholesterol-ester pool + 1-Stearoylglycerophosphocholine  (extracellular)
   Genes: LCAT
   Evidence: PMID 22566575 Closed in the default model.

71. Lecithin-Cholesterol Acyltransferase, Formation of 1-Stearoylglycerophosphoethanolamine, EC 2.3.1.43
   cholesterol + PE-LD pool => cholesterol-ester pool + 1-Stearoylglycerophosphoethanolamine  (extracellular)
   Genes: LCAT
   Evidence: PMID 22566575 Closed in the default model.

72. Lecithin-Cholesterol Acyltransferase, Formation of 1-Stearoylglycerophosphoinositol, EC 2.3.1.43
   cholesterol + PI pool => cholesterol-ester pool + 1-Stearoylglycerophosphoinositol  (extracellular)
   Genes: LCAT
   Evidence: PMID 22566575 Closed in the default model.

73. Lecithin-Cholesterol Acyltransferase, Formation of 2-Linoleoylglycerophosphocholine, EC 2.3.1.43
   cholesterol + PC-LD pool => cholesterol-ester pool + 2-Linoleoylglycerophosphocholine  (extracellular)
   Genes: LCAT
   Evidence: PMID 22566575 Closed in the default model.

74. Lecithin-Cholesterol Acyltransferase, Formation of 2-Linoleoylglycerophosphoethanolamine, EC 2.3.1.43
   cholesterol + PE-LD pool => cholesterol-ester pool + 2-Linoleoylglycerophosphoethanolamine  (extracellular)
   Genes: LCAT
   Evidence: PMID 22566575 Closed in the default model.

75. Lecithin-Cholesterol Acyltransferase, Formation of 2-Oleoylglycerophosphocholine, EC 2.3.1.43
   cholesterol + PC-LD pool => cholesterol-ester pool + 2-Oleoylglycerophosphocholine  (extracellular)
   Genes: LCAT
   Evidence: PMID 22566575 Closed in the default model.

76. Lecithin-Cholesterol Acyltransferase, Formation of 2-Palmitoylglycerophosphocholine, EC 2.3.1.43
   cholesterol + PC-LD pool => cholesterol-ester pool + 2-Palmitoylglycerophosphocholine  (extracellular)
   Genes: LCAT
   Evidence: PMID 22566575 Closed in the default model.

77. Lecithin-Cholesterol Acyltransferase, Formation of 2-Stearoylglycerophosphocholine, EC 2.3.1.43
   cholesterol + PC-LD pool => cholesterol-ester pool + 2-Stearoylglycerophosphocholine  (extracellular)
   Genes: LCAT
   Evidence: PMID 22566575 Closed in the default model.

78. Lecithin-Cholesterol Acyltransferase, Formation of Cholesterol-Ester (18:3), EC 2.3.1.43
   cholesterol + PC-LD pool => 2-lysolecithin pool + 1-Gamma-Linolenoyl-Cholesterol, Cholesterol-Ester (18:3, Delta 6, 9, 12)  (extracellular)
   Genes: LCAT
   Evidence: PMID 22566575 Closed in the default model.

79. Lecithin-Cholesterol Acyltransferase, Formation of Cholesterol-Ester (18:1), EC 2.3.1.43
   cholesterol + PC-LD pool => 2-lysolecithin pool + 1-Vaccenoyl-Cholesterol, Cholesterol-Ester (18:1, Delta 11)  (extracellular)
   Genes: LCAT
   Evidence: PMID 22566575 Closed in the default model.

80. Lecithin-Cholesterol Acyltransferase, Formation of Cholesterol-Ester (20:5), EC 2.3.1.43
   cholesterol + PC-LD pool => 2-lysolecithin pool + 1-Timnodnoyl-Cholesterol, Cholesterol-Ester (20:5, Delta 5,8,11,14,17)  (extracellular)
   Genes: LCAT
   Evidence: PMID 22566575 Closed in the default model.

81. Lecithin-Cholesterol Acyltransferase, Formation of Cholesterol-Ester (20:4), EC 2.3.1.43
   cholesterol + PC-LD pool => 2-lysolecithin pool + Cholesteryl Arachidonate, Cholesterol-Ester (20:4, Delta 5,8,11,14)  (extracellular)
   Genes: LCAT
   Evidence: PMID 22566575 Closed in the default model.

82. Lecithin-Cholesterol Acyltransferase, Formation of Cholesterol-Ester (22:6), EC 2.3.1.43
   cholesterol + PC-LD pool => 2-lysolecithin pool + Cholesteryl Docosahexanoate, Cholesterol-Ester (22:6, Delta 4,7,10,13,16,19)  (extracellular)
   Genes: LCAT
   Evidence: PMID 22566575 Closed in the default model.

83. Lecithin-Cholesterol Acyltransferase, Formation of 1-Pentadecanoylglycerophosphocholine, EC 2.3.1.43
   cholesterol + PC-LD pool => cholesterol-ester pool + 1-Pentadecanoylglycerophosphocholine, Sn1-Lpc (15:0)  (extracellular)
   Genes: LCAT
   Evidence: PMID 22566575 Closed in the default model.

84. Lecithin-Cholesterol Acyltransferase, Formation of 1-Arachidonoylglycerophosphocholine, EC 2.3.1.43
   cholesterol + PC-LD pool => cholesterol-ester pool + 1-Arachidonoyl-Glycero-3-Phosphocholine  (extracellular)
   Genes: LCAT
   Evidence: PMID 22566575 Closed in the default model.

85. Lecithin-Cholesterol Acyltransferase, Formation of 1-Octadeca-Trienoylglycerophosphocholine, EC 2.3.1.43
   cholesterol + PC-LD pool => cholesterol-ester pool + 1-Octadeca-Trienoylglycerophosphocholine, Sn1-Lpc (18:3, Delta 9, 12, 15)  (extracellular)
   Genes: LCAT
   Evidence: PMID 22566575 Closed in the default model.

86. Lecithin-Cholesterol Acyltransferase, Formation of 1-Octadeca-Trienoylglycerophosphocholine (Delta 6, 9, 12), EC 2.3.1.43
   cholesterol + PC-LD pool => cholesterol-ester pool + 1-Octadeca-Trienoylglycerophosphocholine, Sn1-Lpc (18:3, Delta 6, 9, 12)  (extracellular)
   Genes: LCAT
   Evidence: PMID 22566575 Closed in the default model.

87. Lecithin-Cholesterol Acyltransferase, Formation of 1-NoNADecanoylglycerophosphocholine, EC 2.3.1.43
   cholesterol + PC-LD pool => cholesterol-ester pool + 1-Nonadecanoylglycerophosphocholine, Sn1-Lpc (19:0)  (extracellular)
   Genes: LCAT
   Evidence: PMID 22566575 Closed in the default model.

88. Lecithin-Cholesterol Acyltransferase, Formation of 1-Eicosenoylglycerophosphocholine (Delta 11), EC 2.3.1.43
   cholesterol + PC-LD pool => cholesterol-ester pool + 1-Eicosenoylglycerophosphocholine (Delta 11) ,Sn1-Lpc (20:1)  (extracellular)
   Genes: LCAT
   Evidence: PMID 22566575 Closed in the default model.

89. Lecithin-Cholesterol Acyltransferase, Formation of 1-Eicosatetraenoylglycerophosphocholine (Delta 8, 11, 14, 17), EC 2.3.1.43
   cholesterol + PC-LD pool => cholesterol-ester pool + 1-Eicosatetraenoylglycerophosphocholine (Delta 8, 11, 14, 17), Sn1-Lpc (20:4)  (extracellular)
   Genes: LCAT
   Evidence: PMID 22566575 Closed in the default model.

90. Lecithin-Cholesterol Acyltransferase, Formation of 1-Eicosapentenoylglycerophosphocholine (Delta 5, 8, 11, 14, 17), EC 2.3.1.43
   cholesterol + PC-LD pool => cholesterol-ester pool + 1-Eicosapentenoylglycerophosphocholine (Delta 5, 8, 11, 14, 17), Sn1-Lpc (20:5)  (extracellular)
   Genes: LCAT
   Evidence: PMID 22566575 Closed in the default model.

91. Lecithin-Cholesterol Acyltransferase, Formation of 1-Docosatetraenoylglycerophosphocholine (Delta 7, 10, 13, 16), EC 2.3.1.43
   cholesterol + PC-LD pool => cholesterol-ester pool + 1-Docosatetraenoylglycerophosphocholine (Delta 7, 10, 13, 16), Sn1-Lpc (22:4)  (extracellular)
   Genes: LCAT
   Evidence: PMID 22566575 Closed in the default model.

92. Lecithin-Cholesterol Acyltransferase, Formation of 1-Docosapentenoylglycerophosphocholine (Delta 7, 10, 13, 16, 19), EC 2.3.1.43
   cholesterol + PC-LD pool => cholesterol-ester pool + 1-Docosapentenoylglycerophosphocholine (Delta 7, 10, 13, 16, 19), Sn1-Lpc (22:5)-W3  (extracellular)
   Genes: LCAT
   Evidence: PMID 22566575 Closed in the default model.

93. Lecithin-Cholesterol Acyltransferase, Formation of 1-Docosapentenoylglycerophosphocholine (Delta 4, 7, 10, 13, 16), EC 2.3.1.43
   cholesterol + PC-LD pool => cholesterol-ester pool + 1-Docosapentenoylglycerophosphocholine (Delta 4, 7, 10, 13, 16), Sn1-Lpc (22:5)-W6  (extracellular)
   Genes: LCAT
   Evidence: PMID 22566575 Closed in the default model.

94. Lecithin-Cholesterol Acyltransferase, Formation of 1-Docosahexenoylglycerophosphocholine (Delta 4, 7, 10, 13, 16, 19), EC 2.3.1.43
   cholesterol + PC-LD pool => cholesterol-ester pool + 1-Docosahexenoylglycerophosphocholine (Delta 4, 7, 10, 13, 16, 19), Sn1-Lpc (22:6)  (extracellular)
   Genes: LCAT
   Evidence: PMID 22566575 Closed in the default model.

95. Lecithin-Cholesterol Acyltransferase, Formation of 1-Arachidonoylglycerophosphoethanolamine, EC 2.3.1.43
   cholesterol + PE-LD pool => cholesterol-ester pool + 1-Arachidonoyl-Sn-Glycero-3-Phosphoethanolamine  (extracellular)
   Genes: LCAT
   Evidence: PMID 22566575 Closed in the default model.

96. Lecithin-Cholesterol Acyltransferase, Formation of 1-Eicosatrienoylglycerophosphoethanolamine (Delta 11, 14, 17), EC 2.3.1.43
   cholesterol + PE-LD pool => cholesterol-ester pool + 1-Eicosatrienoylglycerophosphoethanolamine (Delta 11, 14, 17), Lpe (20:3)  (extracellular)
   Genes: LCAT
   Evidence: PMID 22566575 Closed in the default model.

97. Lecithin-Cholesterol Acyltransferase, Formation of 1-Docosahexenoylglyceroethanolamine (Delta 4, 7, 10, 13, 16, 19), EC 2.3.1.43
   cholesterol + PE-LD pool => cholesterol-ester pool + 1-Docosahexenoylglyceroethanolamine (Delta 4, 7, 10, 13, 16, 19), Lpe (22:6)  (extracellular)
   Genes: LCAT
   Evidence: PMID 22566575 Closed in the default model.

98. Lecithin-Cholesterol Acyltransferase, Formation of 1-Docosatetraenoyglycerophosphoethanolamine (22:4, Delta 7, 10, 13, 16), EC 2.3.1.43
   cholesterol + PE-LD pool => cholesterol-ester pool + 1-Docosatetraenoyglycerophosphoethanolamine (22:4, Delta 7, 10, 13, 16)  (extracellular)
   Genes: LCAT
   Evidence: PMID 22566575 Closed in the default model.

99. Lecithin-Cholesterol Acyltransferase, Formation of 1-Dihomo-Linolenoylglycerophosphoethanolamine (20:3, Delta 8, 11, 14), EC 2.3.1.43
   cholesterol + PE-LD pool => cholesterol-ester pool + 1-Dihomo-Linolenoylglycerophosphoethanolamine (20:3, Delta 8, 11, 14)  (extracellular)
   Genes: LCAT
   Evidence: PMID 22566575 Closed in the default model.

100. Lecithin-Cholesterol Acyltransferase, Formation of 1-Didecanoylglycerophosphoethanolamine (C12:0 Pe), EC 2.3.1.43
   cholesterol + PE-LD pool => cholesterol-ester pool + 1-Didecanoylglycerophosphoethanolamine (C12:0 Pe)  (extracellular)
   Genes: LCAT
   Evidence: PMID 22566575 Closed in the default model.

101. Lecithin-Cholesterol Acyltransferase, Formation of 1-Myristoylglycerophosphoethanolamine (C14:0 Pe), EC 2.3.1.43
   cholesterol + PE-LD pool => cholesterol-ester pool + 1-Myristoylglycerophosphoethanolamine (C14:0 Pe)  (extracellular)
   Genes: LCAT
   Evidence: PMID 22566575 Closed in the default model.

102. Lecithin-Cholesterol Acyltransferase, Formation of 1-Hexadecenoylglycerophosphoethanolamine (C16:1 Pe, Delta 9), EC 2.3.1.43
   cholesterol + PE-LD pool => cholesterol-ester pool + 1-Hexadecenoylglycerophosphoethanolamine (C16:1 Pe, Delta 9)  (extracellular)
   Genes: LCAT
   Evidence: PMID 22566575 Closed in the default model.

103. Lecithin-Cholesterol Acyltransferase, Formation of 1-Tridecanoylglycerophosphoethanolamine (C13:0 Pe), EC 2.3.1.43
   cholesterol + PE-LD pool => cholesterol-ester pool + 1-Tridecanoylglycerophosphoethanolamine (C13:0 Pe)  (extracellular)
   Genes: LCAT
   Evidence: PMID 22566575 Closed in the default model.

104. Lecithin-Cholesterol Acyltransferase, Formation of 1-Pentadecanoylglycerophosphoethanolamine (C15:0 Pe), EC 2.3.1.43
   cholesterol + PE-LD pool => cholesterol-ester pool + 1-Pentadecanoylglycerophosphoethanolamine (C15:0 Pe)  (extracellular)
   Genes: LCAT
   Evidence: PMID 22566575 Closed in the default model.

105. Lecithin-Cholesterol Acyltransferase, Formation of 1-Heptadecanoylglycerophosphoethanolamine (C17:0 Pe), EC 2.3.1.43
   cholesterol + PE-LD pool => cholesterol-ester pool + 1-Heptadecanoylglycerophosphoethanolamine (C17:0 Pe)  (extracellular)
   Genes: LCAT
   Evidence: PMID 22566575 Closed in the default model.

106. Lecithin-Cholesterol Acyltransferase, Formation of 1-Dihomo-Linolenoylglycerophosphocholine (20:3, Delta 8, 11, 14), EC 2.3.1.43
   cholesterol + PC-LD pool => cholesterol-ester pool + 1-Dihomo-Linolenoylglycerophosphocholine (20:3, Delta 8, 11, 14), Lysopc A C20:3  (extracellular)
   Genes: LCAT
   Evidence: PMID 22566575 Closed in the default model.

107. Lecithin-Cholesterol Acyltransferase, Formation of 1-Arachidonoylglycerophosphoinositol, EC 2.3.1.43
   cholesterol + PI pool => cholesterol-ester pool + 1-Arachidonoylglycerophosphoinositol  (extracellular)
   Genes: LCAT
   Evidence: PMID 22566575 Closed in the default model.

108. Lecithin-Cholesterol Acyltransferase, Formation of 1-1-Lignocericylglycerophosphocholine (24:0), EC 2.3.1.43
   cholesterol + PC-LD pool => cholesterol-ester pool + 1-Lignocericylglycerophosphocholine (24:0), Lysopc A C24  (extracellular)
   Genes: LCAT
   Evidence: PMID 22566575 Closed in the default model.

109. Lecithin-Cholesterol Acyltransferase, Formation of Lysopc A C26:1 (Delta 5), EC 2.3.1.43
   cholesterol + PC-LD pool => cholesterol-ester pool + Lysopc A C26:1 (Delta 5)  (extracellular)
   Genes: LCAT
   Evidence: PMID 22566575 Closed in the default model.

110. Lecithin-Cholesterol Acyltransferase, Formation of Lysopc A C28:1 (Delta 5), EC 2.3.1.43
   cholesterol + PC-LD pool => cholesterol-ester pool + Lysopc A C28:1 (Delta 5)  (extracellular)
   Genes: LCAT
   Evidence: PMID 22566575 Closed in the default model.

111. Lecithin-Cholesterol Acyltransferase, Formation of Lysopc A C28:0, EC 2.3.1.43
   cholesterol + PC-LD pool => cholesterol-ester pool + Lysopc A C28:0  (extracellular)
   Genes: LCAT
   Evidence: PMID 22566575 Closed in the default model.

112. Lecithin-Cholesterol Acyltransferase, Formation of 1-Docosahexaenoylglycerophosphocholine, EC 2.3.1.43
   cholesterol + PC-LD pool => cholesterol-ester pool + 1-Docosahexaenoylglycerophosphocholine  (extracellular)
   Genes: LCAT
   Evidence: PMID 22566575 Closed in the default model.

113. Lecithin-Cholesterol Acyltransferase, Formation of 1-Eicosadienoylglycerophosphocholine (Delta 11, 14), EC 2.3.1.43
   cholesterol + PC-LD pool => cholesterol-ester pool + 1-Eicosadienoylglycerophosphocholine (Delta 11,14)  (extracellular)
   Genes: LCAT
   Evidence: PMID 22566575 Closed in the default model.

114. Lecithin-Cholesterol Acyltransferase, Formation of 1-Eicosatrienoylglycerophosphocholine (Delta 11, 14, 17), EC 2.3.1.43
   cholesterol + PC-LD pool => cholesterol-ester pool + 1-Eicosatrienoylglycerophosphocholine (Delta 11, 14, 17)  (extracellular)
   Genes: LCAT
   Evidence: PMID 22566575 Closed in the default model.

115. Lecithin-Cholesterol Acyltransferase, Formation of 1-Heptadecanoylglycerophosphocholine, EC 2.3.1.43
   cholesterol + PC-LD pool => cholesterol-ester pool + 1-Heptadecanoylglycerophosphocholine  (extracellular)
   Genes: LCAT
   Evidence: PMID 22566575 Closed in the default model.

116. Lecithin-Cholesterol Acyltransferase, Formation of 1-Linoleoylglycerophosphocholine (Delta 9, 12), EC 2.3.1.43
   cholesterol + PC-LD pool => cholesterol-ester pool + 1-Linoleoylglycerophosphocholine (Delta 9,12)  (extracellular)
   Genes: LCAT
   Evidence: PMID 22566575 Closed in the default model.

117. Lecithin-Cholesterol Acyltransferase, Formation of 1-Linoleoylglycerophosphoethanolamine (Delta 9, 12), EC 2.3.1.43
   cholesterol + PE-LD pool => cholesterol-ester pool + 1-Linoleoylglycerophosphoethanolamine (Delta 9,12)  (extracellular)
   Genes: LCAT
   Evidence: PMID 22566575 Closed in the default model.

118. Hydrolysis of 1-Gamma-Linolenoyl-Cholesterol, Cholesterol-Ester (18:3, Delta 6, 9, 12), EC 3.1.1.13
   H2O + 1-Gamma-Linolenoyl-Cholesterol, Cholesterol-Ester (18:3, Delta 6, 9, 12) => cholesterol + gamma-linolenate + H+  (lysosome)
   Genes: LIPA or CEL
   Evidence: PMID 377822

119. Hydrolysis of 1-Linoleoyl-Cholesterol, Cholesterol-Ester (18:2, Delta 9, 12), EC 3.1.1.13
   H2O + 1-Linoleoyl-Cholesterol, Cholesterol-Ester (18:2, Delta 9, 12) => cholesterol + H+ + linoleate  (lysosome)
   Genes: LIPA or CEL
   Evidence: PMID 377822

120. Hydrolysis of 1-Vaccenoyl-Cholesterol, Cholesterol-Ester (18:1, Delta 11), EC 3.1.1.13
   H2O + 1-Vaccenoyl-Cholesterol, Cholesterol-Ester (18:1, Delta 11) => cholesterol + cis-vaccenic acid + H+  (lysosome)
   Genes: LIPA or CEL
   Evidence: PMID 377822

121. Hydrolysis of 1-Timnodnoyl-Cholesterol, Cholesterol-Ester (20:5, Delta 5, 8, 11, 14, 17), EC 3.1.1.13
   H2O + 1-Timnodnoyl-Cholesterol, Cholesterol-Ester (20:5, Delta 5,8,11,14,17) => cholesterol + EPA + H+  (lysosome)
   Genes: LIPA or CEL
   Evidence: PMID 377822

122. Hydrolysis of Cholesteryl Arachidonate, Cholesterol-Ester (20:4, Delta 5, 8, 11, 14), EC 3.1.1.13
   H2O + Cholesteryl Arachidonate, Cholesterol-Ester (20:4, Delta 5,8,11,14) => arachidonate + cholesterol + H+  (lysosome)
   Genes: LIPA or CEL
   Evidence: PMID 377822

123. Hydrolysis of Cholesteryl Docosahexanoate, Cholesterol-Ester (22:6, Delta 4, 7, 10, 13, 16, 19), EC 3.1.1.13
   H2O + Cholesteryl Docosahexanoate, Cholesterol-Ester (22:6, Delta 4,7,10,13,16,19) => cholesterol + DHA + H+  (lysosome)
   Genes: LIPA or CEL
   Evidence: PMID 377822

124. Formation of Mevalonate-Lactone
   (R)-mevalonate + H+ => H2O + Mevalonate-Lactone  (cytosol)
   Evidence: PMID 11522061

Genes: HMGCS1, MVD, GGPS1, FDPS, CYP27A1, DHCR24, AACS, HMGCL, HMGCLL1, ACAT2, HMGCR, TM7SF2, NSDHL, HSD17B4, MSMO1, CYP7A1, DHCR7, EBP, IDI1, IDI2, CYP4F8, LSS, SC5D, MVK, PMVK, SOAT1, SQLE, FDFT1, CYP51A1, HSD17B7, SOAT2, LCAT, LIPA, CEL